Cell Envelope Biosynthesis in Clostridium botulinum A str. Hall
Subsystem of No description (dengxiao01/model_contorl), a genome-scale metabolic model of Clostridium botulinum A str. Hall. It holds 7 reactions and 6 genes.
The model file names no subsystems; reactions are grouped by the subsystem or pathway that their identifiers have in BiGG, VMH, KEGG or MetaCyc, so a group may be only a fragment of its pathway.

1. mnxr100288, EC 5.1.1.3
   D-glutamate <=> L-glutamate  (generic compartment 1)
   Genes: murI;CBO3562;CLC_3542
   Rhea 12813, 12814; KEGG R00260; MetaNetX MNXR100288

2. mnxr152000, EC 6.3.2.8
   L-alanine + UDP-N-acetyl-alpha-D-muramate + ATP <=> H(+) + ADP + UDP-N-acetyl-alpha-D-muramoyl-L-alanine + phosphate  (generic compartment 1)
   Genes: murC;CBO3548;CLC_3526
   Rhea 23372, 23373; KEGG R03193; MetaNetX MNXR152000

3. mnxr152004, EC 1.1.1.158, 1.3.1.98
   UDP-N-acetyl-alpha-D-muramate + NADP(+) <=> H(+) + UDP-N-acetyl-3-O-(1-carboxyvinyl)-alpha-D-glucosamine + NADPH  (generic compartment 1)
   Genes: murB;CBO3378;CLC_3321
   Rhea 12248, 12249; KEGG R03192; MetaNetX MNXR152004

4. mnxr188639, EC 5.4.2.10
   alpha-D-glucosamine 6-phosphate <=> alpha-D-glucosamine 1-phosphate  (generic compartment 1)
   Genes: glmM;CBO3420;CLC_3365
   Rhea 23424, 23425; KEGG R02060; MetaNetX MNXR188639

5. mnxr109490, EC 2.3.1.157, 2.3.1.4
   acetyl-CoA + alpha-D-glucosamine 1-phosphate <=> N-acetyl-alpha-D-glucosamine 1-phosphate + H(+) + CoA  (generic compartment 1)
   Genes: glmU;CBO3545;CLC_3523
   Rhea 13725, 13726; KEGG R05332; MetaNetX MNXR109490

6. mnxr106519, EC 2.7.7.23
   UTP + N-acetyl-alpha-D-glucosamine 1-phosphate + H(+) <=> UDP-N-acetyl-alpha-D-glucosamine + diphosphate  (generic compartment 1)
   Genes: glmU;CBO3545;CLC_3523
   Rhea 13509, 13510; KEGG R00416; MetaNetX MNXR106519

7. mnxr190644, EC 6.3.2.4
   D-alanyl-D-alanine + H(+) + ADP + phosphate <=> 2 D-alanine + ATP  (generic compartment 1)
   Genes: ddl;CBO0452;CLC_0526
   Rhea 11224, 11225; KEGG R01150; MetaNetX MNXR190644